protocatechuate degradation I (meta-cleavage pathway) in an organism or community that the file does not name
Subsystem of GCA_000024945.1 (dienerlab/2026_strain_course), a genome-scale metabolic model of an organism or community that the file does not name. It holds 5 reactions and 5 genes.

1. oxaloacetate carboxy-lyase (pyruvate-forming), EC 4.1.1.112
   H+ + Oxaloacetate -> CO2 + Pyruvate  (cytosol)
   Genes: CP001820_1_1241 or CP001820_1_397 or CP001820_1_440 or CP001820_1_753

2. D-4-Hydroxy-2-oxoglutarate glyoxylate-lyase, EC 4.1.1.112
   (2R)-2-hydroxy-4-oxopentanedioate <-> Pyruvate + Glyoxalate  (cytosol)
   Genes: CP001820_1_1241 or CP001820_1_397 or CP001820_1_753

3. 2-Hydroxyethylenedicarboxylate carboxy-lyase (pyruvate-forming), EC 4.1.1.112
   H+ + enol-Oxaloacetate -> CO2 + Pyruvate  (cytosol)
   Genes: CP001820_1_1241 or CP001820_1_397 or CP001820_1_753

4. methyloxaloacetate carboxy-lyase (2-oxobutanoate-forming), EC 4.1.1.112
   H+ + Methyloxaloacetate -> CO2 + 2-Oxobutyrate  (cytosol)
   Genes: CP001820_1_1241 or CP001820_1_397 or CP001820_1_753

5. 5-carboxymethyl-2-hydroxymuconic-semialdehyde:NAD+ oxidoreductase, EC 1.2.1.60
   H2O + NAD + 5-Carboxymethyl-2-hydroxymuconic semialdehyde <-> 2 H+ + NADH + 5-Carboxymethyl-2-hydroxymuconate  (cytosol)
   Genes: CP001820_1_1384

Genes: CP001820_1_1241, CP001820_1_397, CP001820_1_440, CP001820_1_753, CP001820_1_1384